One subsystem of Gut microbiome atlas model msp_0086, a genome-scale metabolic model of [Clostridium] symbiosum (metagenomic species pangenome msp_0086): 4 reactions.
The model file names no subsystems; reactions are grouped by the subsystem or pathway that their identifiers have in BiGG, VMH, KEGG or MetaCyc, so a group may be only a fragment of its pathway.

- H2O + Inositol 1-phosphate → Phosphate + H+ + L-Inositol in the cytosol. myo-Inositol 1-phosphate phosphahydrolase (EC 3.1.3.25), no gene assigned.
- H2O + Inositol 4-phosphate → Phosphate + H+ + L-Inositol in the cytosol. myo-Inositol 4-phosphate phosphahydrolase (EC 3.1.3.25), no gene assigned.
- ATP + 5-Dehydro-2-deoxy-D-gluconate → ADP + DKHP in the cytosol. ATP:5-dehydro-2-deoxy-D-gluconate 6-phosphotransferase (EC 2.7.1.92), no gene assigned.
- 5-Deoxy glucuronic acid ⇌ DKH in the cytosol. rxn12146 (EC 5.3.1.-), no gene assigned.

Subsystem: Inositol phosphate metabolism